2-Oxocarboxylic acid metabolism - Mycolicibacterium wolinskyi str. Jessa 2025
KEGG pathway mwj01210
Organism: Mycolicibacterium wolinskyi str. Jessa 2025
The steps and any description are KEGG's general ones. This genome's genes are matched to them by orthology.
Only part of this genome's gene assignments is listed here.
Class: Pathway map

Reactions
  Pyruvate => (S)-2-Acetolactate. (S)-2-Acetolactate + CO2 <=> 2 Pyruvate (R00226, EC 2.2.1.6). Catalysed by acetolactate synthase I/III small subunit: ilvN (ACOI2T_23950).
  2-Oxobutanoate => (S)-2-Aceto-2-hydroxybutanoate. Pyruvate + 2-Oxobutanoate <=> (S)-2-Aceto-2-hydroxybutanoate + CO2 (R08648, EC 2.2.1.6). Catalysed by acetolactate synthase I/III small subunit: ilvN.
  N-Acetyl-L-glutamate => N-Acetyl-L-glutamate 5-phosphate. ATP + N-Acetyl-L-glutamate <=> ADP + N-Acetyl-L-glutamate 5-phosphate (R02649, EC 2.7.2.8). Catalysed by acetylglutamate kinase: argB (ACOI2T_15405).
  N-Acetyl-L-glutamate 5-phosphate => N-Acetyl-L-glutamate 5-semialdehyde. N-Acetyl-L-glutamate 5-semialdehyde + Orthophosphate + NADP+ <=> N-Acetyl-L-glutamate 5-phosphate + NADPH + H+ (R03443, EC 1.2.1.38). Catalysed by N-acetyl-gamma-glutamyl-phosphate reductase: argC (ACOI2T_15395).
  (R)-2-Methylmalate => 2-Methylmaleate. (R)-2-Methylmalate <=> 2-Methylmaleate + H2O (R03896, EC 4.2.1.35). Catalysed by 3-isopropylmalate/(R)-2-methylmalate dehydratase large subunit: leuC (ACOI2T_23830).
  2-Methylmaleate => D-erythro-3-Methylmalate. 2-Methylmaleate + H2O <=> D-erythro-3-Methylmalate (R03898, EC 4.2.1.35). Catalysed by 3-isopropylmalate/(R)-2-methylmalate dehydratase large subunit: leuC.
  alpha-Isopropylmalate => 2-Isopropylmaleate. alpha-Isopropylmalate <=> 2-Isopropylmaleate + H2O (R03968, EC 4.2.1.33). Catalysed by 3-isopropylmalate/(R)-2-methylmalate dehydratase large subunit: leuC.
  2-Isopropylmaleate => (2R,3S)-3-Isopropylmalate. (2R,3S)-3-Isopropylmalate <=> 2-Isopropylmaleate + H2O (R04001, EC 4.2.1.33). Catalysed by 3-isopropylmalate/(R)-2-methylmalate dehydratase large subunit: leuC.
  2-Oxoglutarate => Succinyl-CoA. 2 Reduced ferredoxin + Succinyl-CoA + CO2 + 2 H+ <=> 2 Oxidized ferredoxin + 2-Oxoglutarate + CoA (R01197, EC 1.2.7.11, 1.2.7.3). Catalysed by 2-oxoglutarate/2-oxoacid ferredoxin oxidoreductase subunit beta: ACOI2T_12215.
  2-Oxoglutarate => Succinyl-CoA. 2-Oxoglutarate + CoA + NAD+ <=> Succinyl-CoA + CO2 + NADH + H+ (R08549, EC 1.2.1.105). Catalysed by dihydrolipoyl dehydrogenase: lpdA (ACOI2T_31410).
  2-Oxoadipate => Glutaryl-CoA. 2-Oxoadipate + CoA + NAD+ <=> Glutaryl-CoA + CO2 + NADH + H+ (R01933, EC 1.2.1.-). Catalysed by dihydrolipoyl dehydrogenase: lpdA.
  Pyruvate => Acetyl-CoA. Pyruvate + CoA + NAD+ <=> Acetyl-CoA + CO2 + NADH + H+ (R00209, EC 1.2.1.104). Catalysed by dihydrolipoyl dehydrogenase: lpdA.
  Pyruvate => Acetyl-CoA. 2 Reduced ferredoxin + Acetyl-CoA + CO2 + 2 H+ <=> 2 Oxidized ferredoxin + Pyruvate + CoA (R01196, EC 1.2.7.11). Catalysed by 2-oxoglutarate/2-oxoacid ferredoxin oxidoreductase subunit beta: ACOI2T_12215.
  3-Methyl-2-oxobutanoic acid => 2-Methylpropanoyl-CoA. 3-Methyl-2-oxobutanoic acid + CoA + NAD+ <=> 2-Methylpropanoyl-CoA + CO2 + NADH + H+ (R01210, EC 1.2.1.25). Catalysed by 2-oxoisovalerate dehydrogenase E1 component subunit alpha: pdhA (ACOI2T_11665); dihydrolipoyl dehydrogenase: lpdA.
  (S)-3-Methyl-2-oxopentanoic acid => (S)-2-Methylbutanoyl-CoA. (S)-3-Methyl-2-oxopentanoic acid + CoA + NAD+ <=> (S)-2-Methylbutanoyl-CoA + CO2 + NADH + H+ (R03171, EC 1.2.1.25). Catalysed by 2-oxoisovalerate dehydrogenase E1 component subunit alpha: pdhA; dihydrolipoyl dehydrogenase: lpdA.
  alpha-Isopropylmalate => (2R,3S)-3-Isopropylmalate. (2R,3S)-3-Isopropylmalate <=> alpha-Isopropylmalate (R10170, EC 4.2.1.33). Catalysed by 3-isopropylmalate/(R)-2-methylmalate dehydratase large subunit: leuC.
  4-Methyl-2-oxopentanoate => 3-Methylbutanoyl-CoA. 4-Methyl-2-oxopentanoate + CoA + NAD+ <=> 3-Methylbutanoyl-CoA + CO2 + NADH + H+ (R01651, EC 1.2.1.25). Catalysed by 2-oxoisovalerate dehydrogenase E1 component subunit alpha: pdhA; dihydrolipoyl dehydrogenase: lpdA.
  2-(2'-Methylthio)ethylmalic acid <=> 3-(2'-Methylthio)ethylmalic acid (R08620, EC 4.2.1.170). Catalysed by 3-isopropylmalate/(R)-2-methylmalate dehydratase large subunit: leuC.
  2-(3'-Methylthio)propylmalic acid <=> 3-(3'-Methylthio)propylmalic acid (R08624, EC 4.2.1.170). Catalysed by 3-isopropylmalate/(R)-2-methylmalate dehydratase large subunit: leuC.
  2-(4'-Methylthio)butylmalic acid <=> 3-(4'-Methylthio)butylmalic acid (R08628, EC 4.2.1.170). Catalysed by 3-isopropylmalate/(R)-2-methylmalate dehydratase large subunit: leuC.
  2-(5'-Methylthio)pentylmalic acid <=> 3-(5'-Methylthio)pentylmalic acid (R08634, EC 4.2.1.170). Catalysed by 3-isopropylmalate/(R)-2-methylmalate dehydratase large subunit: leuC.
  2-(6'-Methylthio)hexylmalic acid <=> 3-(6'-Methylthio)hexylmalic acid (R08641, EC 4.2.1.170). Catalysed by 3-isopropylmalate/(R)-2-methylmalate dehydratase large subunit: leuC.
  2-(7'-Methylthio)heptylmalic acid <=> 3-(7'-Methylthio)heptylmalic acid (R08645, EC 4.2.1.170). Catalysed by 3-isopropylmalate/(R)-2-methylmalate dehydratase large subunit: leuC.

Modules complete in this genome
  Citrate cycle, second carbon oxidation, 2-oxoglutarate => oxaloacetate (M00011)
